model (SysBioChalmers/EnzymeConstrained_humanModels): Heparan sulfate degradation
Organism: Homo sapiens
29 reactions and 13 genes.

reaction | equation | compartment | EC | gene rule | PMID
HMR_7225 | H2O + heparan sulfate proteoglycan -> [protein]-L-serine + heparan sulfate, free chain | lysosome | 3.2.1.166 | HPSE2 or HPSE | -
HMR_7226 | H2O + heparan sulfate, free chain -> H+ + heparan sulfate, degradation product 1 + sulfate | lysosome | 3.1.6.14 | GNS | -
HMR_7227 | H2O + heparan sulfate, degradation product 1 -> H+ + heparan sulfate, degradation product 2 + sulfate | lysosome | 3.10.1.1 | SGSH | -
HMR_7228 | acetyl-CoA [cytosol] + heparan sulfate, degradation product 2 [lysosome] -> CoA [cytosol] + heparan sulfate, degradation product 3 [lysosome] | several | 2.3.1.78 | HGSNAT | -
HMR_7229 | H2O + heparan sulfate, degradation product 3 -> heparan sulfate, degradation product 4 + N-acetylglucosamine | lysosome | 3.2.1.50 | NAGLU | -
HMR_7230 | H2O + heparan sulfate, degradation product 4 -> heparan sulfate, degradation product 5 + L-iduronic acid | lysosome | 3.2.1.76 | IDUA | -
HMR_7231 | H2O + heparan sulfate, degradation product 5 -> H+ + heparan sulfate, degradation product 6 + sulfate | lysosome | 3.1.6.14 | GNS | -
HMR_7232 | H2O + heparan sulfate, degradation product 6 -> H+ + heparan sulfate, degradation product 7 + sulfate | lysosome | 3.10.1.1 | SGSH | -
HMR_7233 | acetyl-CoA [cytosol] + heparan sulfate, degradation product 7 [lysosome] -> CoA [cytosol] + heparan sulfate, degradation product 8 [lysosome] | several | 2.3.1.78 | HGSNAT | -
HMR_7234 | H2O + heparan sulfate, degradation product 8 -> heparan sulfate, degradation product 9 + N-acetylglucosamine | lysosome | 3.2.1.50 | NAGLU | -
HMR_7235 | H2O + heparan sulfate, degradation product 9 -> glucuronate + heparan sulfate, degradation product 10 | lysosome | 3.2.1.31 | KL or GUSB | -
HMR_7236 | H2O + heparan sulfate, degradation product 10 -> H+ + heparan sulfate, degradation product 11 + sulfate | lysosome | - | - | -
HMR_7237 | H2O + heparan sulfate, degradation product 11 -> H+ + heparan sulfate, degradation product 12 + sulfate | lysosome | 3.1.6.14 | GNS | -
HMR_7238 | H2O + heparan sulfate, degradation product 12 -> H+ + heparan sulfate, degradation product 13 + sulfate | lysosome | 3.10.1.1 | SGSH | -
HMR_7239 | acetyl-CoA [cytosol] + heparan sulfate, degradation product 13 [lysosome] -> CoA [cytosol] + heparan sulfate, degradation product 14 [lysosome] | several | 2.3.1.78 | HGSNAT | -
HMR_7240 | H2O + heparan sulfate, degradation product 14 -> heparan sulfate, degradation product 15 + N-acetylglucosamine | lysosome | 3.2.1.50 | NAGLU | -
HMR_7241 | H2O + heparan sulfate, degradation product 15 -> H+ + heparan sulfate, degradation product 16 + sulfate | lysosome | 3.1.6.13 | IDS | -
HMR_7242 | H2O + heparan sulfate, degradation product 16 -> heparan sulfate, degradation product 17 + L-iduronic acid | lysosome | 3.2.1.76 | IDUA | -
HMR_7243 | H2O + heparan sulfate, degradation product 17 -> H+ + heparan sulfate, degradation product 18 + sulfate | lysosome | - | - | -
HMR_7244 | H2O + heparan sulfate, degradation product 18 -> H+ + heparan sulfate, degradation product 19 + sulfate | lysosome | 3.10.1.1 | SGSH | -
HMR_7245 | acetyl-CoA [cytosol] + heparan sulfate, degradation product 19 [lysosome] -> CoA [cytosol] + heparan sulfate, degradation product 20 [lysosome] | several | 2.3.1.78 | HGSNAT | -
HMR_7246 | H2O + heparan sulfate, degradation product 20 -> heparan sulfate, degradation product 21 + N-acetylglucosamine | lysosome | 3.2.1.50 | NAGLU | -
HMR_7247 | H2O + heparan sulfate, degradation product 21 -> H+ + heparan sulfate, degradation product 22 + sulfate | lysosome | 3.1.6.13 | IDS | -
HMR_7248 | H2O + heparan sulfate, degradation product 22 -> heparan sulfate, degradation product 23 + L-iduronic acid | lysosome | 3.2.1.76 | IDUA | -
HMR_7249 | H2O + heparan sulfate, degradation product 23 -> H+ + heparan sulfate, degradation product 24 + sulfate | lysosome | - | - | -
HMR_7250 | H2O + heparan sulfate, degradation product 24 -> heparan sulfate, degradation product 25 + N-acetylglucosamine | lysosome | 3.2.1.50 | NAGLU | -
HMR_7571 | H2O + hyaluronate -> glucuronate + hyaluronan degradation product 1 | lysosome | 3.2.1.31 | KL or GUSB | -
HMR_7572 | H2O + hyaluronan degradation product 1 -> hyaluronan biosynthesis, precursor 1 + N-acetylglucosamine | lysosome | 3.2.1.52 | HEXB or HEXD or HEXA | -
HMR_7573 | 2 H2O + hyaluronan biosynthesis, precursor 1 -> glucuronate + N-acetylglucosamine | lysosome | - | GUSB | -

Genes: HPSE2, HPSE, GNS, SGSH, HGSNAT, NAGLU, IDUA, KL, GUSB, IDS, HEXB, HEXD, HEXA